263.91 (emmamglass/Bacterial_Pathogens_GENRE_Database): Metabolism of xenobiotics by cytochrome P450
Organism: Francisella tularensis
24 reactions and 5 genes.
The model file names no subsystems; reactions are grouped by the subsystem or pathway that their identifiers have in BiGG, VMH, KEGG or MetaCyc, so a group may be only a fragment of its pathway.
Gene identifiers with a prefix, such as ftm:FTM_0472, appear to be sequence matches in KEGG and can belong to other species.

- Chloral hydrate + NADH + H+ ⇌ Trichloroethanol + H2O + NAD in the cytosol. Trichloroethanol:NAD+ oxidoreductase (EC 1.1.1.1), encoded by ftm:FTM_0472 or ftq:RO31_1018.
- 2,3-Epoxyaflatoxin B1 + GSH ⇌ Aflatoxin B1exo-8,9-epoxide-GSH in the cytosol. glutathione-S-transferase (EC 2.5.1.18), encoded by cep:Cri9333_1664 or calo:Cal7507_4477.
- 2,2-Dichlorooxirane + GSH ⇌ 2-(S-Glutathionyl)acetyl chloride + Cl- + H+ in the cytosol. 1,1-Dichloroethylene-Epoxide:Glutathione S-(Chloroepoxyethyl)Transferase [2-(S-Glutathionyl)Acetyl-Chloride-Forming] (EC 2.5.1.18), encoded by cep:Cri9333_1664 or calo:Cal7507_4477.
- TCE + GSH ⇌ DCVG + H+ + Cl- in the cytosol. Trichloroethene:Glutathione S-(1,2-Dichlorovinyl)Transferase (EC 2.5.1.18), encoded by cep:Cri9333_1664 or calo:Cal7507_4477.
- GSH + 2-(S-Glutathionyl)acetyl chloride ⇌ 2-(S-Glutathionyl)acetyl glutathione + H+ + Cl- in the cytosol. 2-(S-Glutathionyl)Acetyl-Chloride:Glutathione 2-(S-Glutathionyl)Acetyltransferase (EC 2.5.1.18), encoded by cep:Cri9333_1664 or calo:Cal7507_4477.
- Chloroacetyl chloride + GSH ⇌ S-(2-Chloroacetyl)glutathione + H+ + Cl- in the cytosol. Chloroacetyl-Chloride:Glutathione S-Chloroacetyltransferase (EC 2.5.1.18), encoded by cep:Cri9333_1664 or calo:Cal7507_4477.
- 1-Nitronaphthalene-5,6-oxide + GSH ⇌ 1-Nitro-5-hydroxy-6-glutathionyl-5,6-dihydronaphthalene in the cytosol. 1-Nitro-5-Hydroxy-6-Glutathionyl-5,6-Dihydronaphthalene Glutathione-Lyase (Epoxide-Forming) (EC 2.5.1.18), encoded by cep:Cri9333_1664 or calo:Cal7507_4477.
- 1-Nitronaphthalene-7,8-oxide + GSH ⇌ 1-Nitro-7-hydroxy-8-glutathionyl-7,8-dihydronaphthalene in the cytosol. 1-Nitro-7-Hydroxy-8-Glutathionyl-7,8-Dihydronaphthalene Glutathione-Lyase (Epoxide-Forming) (EC 2.5.1.18), encoded by cep:Cri9333_1664 or calo:Cal7507_4477.
- Bromobenzene-2,3-oxide + GSH ⇌ 2,3-Dihydro-2-S-glutathionyl-3-hydroxy bromobenzene in the cytosol. 2,3-Dihydro-2-S-Glutathionyl-3-Hydroxy Bromobenzene Glutathione-Lyase (Epoxide-Forming) (EC 2.5.1.18), encoded by cep:Cri9333_1664 or calo:Cal7507_4477.
- Benzo[a]pyrene-cis-7,8-dihydrodiol + GSH ⇌ 7,8-Dihydro-7-hydroxy-8-S-glutathionyl-benzo[a]pyrene + H2O in the cytosol. 7,8-dihydro-7-hydroxy-8-S-glutathionyl-benzo[a]pyrene hydrolase (EC 2.5.1.18), encoded by cep:Cri9333_1664 or calo:Cal7507_4477.
- (1S,2R)-Naphthalene epoxide + GSH ⇌ (1S)-Hydroxy-(2S)-glutathionyl-1,2-dihydronaphthalene in the cytosol. (1S)-Hydroxy-(2S)-Glutathionyl-1,2-Dihydronaphthalene Glutathione-Lyase (Epoxide-Forming) (EC 2.5.1.18), encoded by cep:Cri9333_1664 or calo:Cal7507_4477.
- 2,2-Dichloroacetaldehyde + GSH ⇌ S-(2,2-Dichloro-1-hydroxy)ethyl glutathione in the cytosol. S-(2,2-Dichloro-1-Hydroxy)Ethyl-Glutathione 2,2-Dichloroacetaldehyde-Lyase (Glutathione-Forming) (EC 2.5.1.18), encoded by cep:Cri9333_1664 or calo:Cal7507_4477.
- Benzo[a]pyrene-4,5-oxide + GSH ⇌ 4,5-Dihydro-4-hydroxy-5-S-glutathionyl-benzo[a]pyrene in the cytosol. 4,5-Dihydro-4-Hydroxy-5-S-Glutathionyl-Benzo[A]Pyrene Glutathione-Lyase (Epoxide-Forming) (EC 2.5.1.18), encoded by cep:Cri9333_1664 or calo:Cal7507_4477.
- 2-Bromoacetaldehyde + GSH ⇌ HBr + S-(Formylmethyl)glutathione + H+ in the cytosol. 2-Bromoacetaldehyde:Glutathione S-(Formylmethyl)Transferase (EC 2.5.1.18), encoded by cep:Cri9333_1664 or calo:Cal7507_4477.
- 1,2-Dibromoethane + GSH ⇌ Glutathione episulfonium ion + H+ + 2 HBr in the cytosol. 1,2-Dibromoethane:Glutathione Ethylenetransferase (EC 2.5.1.18), encoded by cep:Cri9333_1664 or calo:Cal7507_4477.
- GSH + (1S,2R)-Naphthalene epoxide ⇌ (1R)-Glutathionyl-(2R)-hydroxy-1,2-dihydronaphthalene in the cytosol. (1R)-Glutathionyl-(2R)-Hydroxy-1,2-Dihydronaphthalene Glutathione-Lyase (Epoxide-Forming) (EC 2.5.1.18), encoded by cep:Cri9333_1664 or calo:Cal7507_4477.
- Bromobenzene-3,4-oxide + GSH ⇌ 3,4-Dihydro-3-hydroxy-4-S-glutathionyl bromobenzene in the cytosol. 3,4-Dihydro-3-Hydroxy-4-S-Glutathionyl Bromobenzene Glutathione-Lyase (Epoxide-Forming) (EC 2.5.1.18), encoded by cep:Cri9333_1664 or calo:Cal7507_4477.
- GSH + 1-Nitronaphthalene-5,6-oxide ⇌ 1-Nitro-5-glutathionyl-6-hydroxy-5,6-dihydronaphthalene in the cytosol. 1-Nitro-5-Glutathionyl-6-Hydroxy-5,6-Dihydronaphthalene Glutathione-Lyase (Epoxide-Forming) (EC 2.5.1.18), encoded by cep:Cri9333_1664 or calo:Cal7507_4477.
- (1R,2S)-Naphthalene epoxide + GSH ⇌ (1R)-Hydroxy-(2R)-glutathionyl-1,2-dihydronaphthalene in the cytosol. (1R)-Hydroxy-(2R)-Glutathionyl-1,2-Dihydronaphthalene Glutathione-Lyase (Epoxide-Forming) (EC 2.5.1.18), encoded by cep:Cri9333_1664 or calo:Cal7507_4477.
- GSH + 1-Nitronaphthalene-7,8-oxide ⇌ 1-Nitro-7-glutathionyl-8-hydroxy-7,8-dihydronaphthalene in the cytosol. 1-Nitro-7-Glutathionyl-8-Hydroxy-7,8-Dihydronaphthalene Glutathione-Lyase (Epoxide-Forming) (EC 2.5.1.18), encoded by cep:Cri9333_1664 or calo:Cal7507_4477.
- 6-[2,3-Dihydroxy-1-(hydroxymethyl)propyl]-1,2-dihydro-7-hydroxy-9-methoxy-cyclopenta[c][1]benzopyran-3,4-dione → 2 H+ + alpha-(1,2-Dihydroxyethyl)-1,2,3,4-tetrahydro-7-hydroxy-9-methoxy-3,4-dioxocyclopenta[c][1]benzopyran-6-acetaldehyde in the cytosol. R09415, encoded by mbj:KQ51_00727.
- alpha-(1,2-Dihydroxyethyl)-1,2,3,4-tetrahydro-7-hydroxy-9-methoxy-3,4-dioxocyclopenta[c][1]benzopyran-6-acetaldehyde → 2 H+ + Aflatoxin B1 dialdehyde in the cytosol. R09413, encoded by mbj:KQ51_00727.
- 6-[2,3-Dihydroxy-1-(hydroxymethyl)propyl]-1,2-dihydro-7-hydroxy-9-methoxy-cyclopenta[c][1]benzopyran-3,4-dione → 2 H+ + 1,2,3,4-Tetrahydro-alpha,7-dihydroxy-beta-(hydroxymethyl)-9-methoxy-3,4-dioxocyclopenta[c][1]benzopyran-6-propanal in the cytosol. R09414, encoded by mbj:KQ51_00727.
- 1,2,3,4-Tetrahydro-alpha,7-dihydroxy-beta-(hydroxymethyl)-9-methoxy-3,4-dioxocyclopenta[c][1]benzopyran-6-propanal → Aflatoxin B1 dialdehyde + 2 H+ in the cytosol. R09412, encoded by mbj:KQ51_00727.

Genes: ftm:FTM_0472, ftq:RO31_1018, cep:Cri9333_1664, calo:Cal7507_4477, mbj:KQ51_00727